Aminosugar metabolism in Escherichia coli KTE191
Subsystem of AGORA2 Escherichia coli KTE191, a genome-scale metabolic model of Escherichia coli KTE191, version 2.01. It holds 20 reactions and 35 genes.

1. Hexosaminidase (AHEXASE3), EC 3.2.1.52
   N,N-diacetylchitobiose + Water <-> 2 N-acetyl-D-glucosamine  (cytosol)
   Genes: WP_000529300.1
   MetaNetX MNXR5635

2. UDPglucosamine 4-epimerase (G4E)
   UDP-glucosamine <-> UDP-galactosamine  (cytosol)
   Genes: WP_001265443.1 or A13S_RS18390

3. Hexokinase (D-Glucosamine:ATP) (HEX10), EC 2.7.1.1, 2.7.1.8
   ATP + D-Glucosamine -> ADP + D-Glucosamine 6-phosphate + proton  (cytosol)
   Genes: WP_001207098.1 or A13S_RS10715
   Rhea 10951; KEGG R01961; MetaNetX MNXR100613

4. Glucosamine-6-Phosphate Deaminase (G6PDA), EC 3.5.99.6
   D-Glucosamine 6-phosphate + Water -> D-Fructose 6-phosphate + Ammonium  (cytosol)
   Genes: WP_001535687.1 or A13S_RS18745 or WP_001237072.1
   Rhea 12175; KEGG R00765; MetaNetX MNXR99905

5. Glutamine-Fructose-6-Phosphate Transaminase (GF6PTA), EC 2.6.1.16
   D-Fructose 6-phosphate + L-glutamine -> D-Glucosamine 6-phosphate + L-glutamate  (cytosol)
   Genes: 1181737.3.4654.peg
   MetaNetX MNXR100107

6. Phosphoacetylglucosamine Mutase (ACGAMPM), EC 5.4.2.3
   N-acetyl-D-glucosamine 6-phosphate(2-) <-> N-Acetyl-D-glucosamine 1-phosphate  (cytosol)
   Genes: WP_000816466.1 or A13S_RS22115 or WP_001468077.1
   MetaNetX MNXR95250

7. UDP-N-Acetylglucosamine Diphosphorylase (UAGDP), EC 2.7.7.23
   N-Acetyl-D-glucosamine 1-phosphate + proton + UTP -> Diphosphate + UDP-N-acetyl-alpha-D-glucosamine(2-)  (cytosol)
   Genes: 1181737.3.4655_5_4.peg
   MetaNetX MNXR105033

8. UDP-N-acetylglucosamine 2-epimerase (UAG2E), EC 5.1.3.14
   UDP-N-acetyl-alpha-D-glucosamine(2-) <-> UDP-N-acetyl-D-mannosamine  (cytosol)
   Genes: A13S_RS11365 or A13S_RS02350 or WP_000734424.1 or WP_000866670.1
   MetaNetX MNXR55976

9. UDP-N-acetyl-D-mannosamine oxidoreductase (UACMAMO), EC 1.1.1.336
   Water + 2 Nicotinamide adenine dinucleotide + UDP-N-acetyl-D-mannosamine -> 3 proton + 2 Nicotinamide adenine dinucleotide - reduced + UDP-N-acetyl-D-mannosaminouronate  (cytosol)
   Genes: A13S_RS02345 or WP_000006615.1
   MetaNetX MNXR55975

10. UDP-N-acetyl-D-glucosamine 2-epimerase (Hydrolysis) (UAG2EMA), EC 3.2.1.183, 5.1.3.14, 5.1.3.7
   Water + UDP-N-acetyl-alpha-D-glucosamine(2-) <-> N-acetyl-D-mannosamine + proton + UDP  (cytosol)
   Genes: A13S_RS11365 or A13S_RS02350 or WP_000866670.1 or WP_000734424.1
   KEGG R00414; MetaNetX MNXR105025

11. N-acetylneuraminate synthase (ACNAMS), EC 2.5.1.56, 4.1.3.19
   N-acetyl-D-mannosamine + Water + Phosphoenolpyruvate -> N-acetylneuraminate + hydrogenphosphate  (cytosol)
   Genes: (A13S_RS06875 or WP_001468398.1) or WP_001062129.1
   MetaNetX MNXR26433

12. N-Acetylneuraminate lyase (ACNML), EC 4.1.3.3
   N-acetylneuraminate -> N-acetyl-D-mannosamine + Pyruvate  (cytosol)
   Genes: (A13S_RS05495 or WP_000224714.1) or (A13S_RS05495 or WP_000224714.1)
   Rhea 23299; KEGG R01811; MetaNetX MNXR95296

13. N-Acetyl-D-Mannosamine Kinase (AMANK), EC 2.7.1.60
   N-acetyl-D-mannosamine + ATP -> N-acetyl-D-mannosamine 6-phosphate(2-) + ADP + proton  (cytosol)
   Genes: WP_001535609.1 or A13S_RS05510
   Rhea 25256; KEGG R02705; MetaNetX MNXR95805

14. N-Acetylneuraminate 9-Phosphate Pyruvate-Lyase (Pyruvate-Phosphorylating) (ACNAM9PL), EC 2.5.1.57
   N-acetyl-D-mannosamine 6-phosphate(2-) + Water + Phosphoenolpyruvate -> N-Acetylneuraminate 9-phosphate + hydrogenphosphate  (cytosol)
   Genes: WP_001062129.1
   MetaNetX MNXR95288

15. N-acetylmannosamine 6-phosphate epimerase (AMANAPEr), EC 5.1.3.9
   N-acetyl-D-mannosamine 6-phosphate(2-) <-> N-acetyl-D-glucosamine 6-phosphate(2-)  (cytosol)
   Genes: A13S_RS05505
   MetaNetX MNXR81674

16. N-Acetylglucosamine-6-Phosphate Deacetylase (AGDC), EC 3.5.1.25
   N-acetyl-D-glucosamine 6-phosphate(2-) + Water -> Acetate + D-Glucosamine 6-phosphate  (cytosol)
   Genes: WP_001468209.1 or A13S_RS18750 or WP_001535892.1
   Rhea 22939; KEGG R02059; MetaNetX MNXR95528

17. N-Acetyl-D-mannosamine 6-phosphate hydrolase (AMAPH)
   N-acetyl-D-mannosamine + hydrogenphosphate <-> N-acetyl-D-mannosamine 6-phosphate(2-) + Water  (cytosol)
   Genes: WP_001298457.1

18. UDP-N-Acetylglucosamine 4-Epimerase (UAG4E), EC 5.1.3.7
   UDP-N-acetyl-alpha-D-glucosamine(2-) <-> UDP-N-acetyl-D-galactosamine(2-)  (cytosol)
   Genes: A13S_RS18390 or (WP_001265443.1 or A13S_RS18390)
   MetaNetX MNXR55978

19. UDP-N-acetylglucosamine acyltransferase (UAGAAT), EC 2.3.1.129
   (R)-3-Hydroxytetradecanoyl-[acyl-carrier protein] + UDP-N-acetyl-alpha-D-glucosamine(2-) <-> acyl carrier protein + UDP-3-O-(3-hydroxytetradecanoyl)-N-acetylglucosamine  (cytosol)
   Genes: WP_000565966.1 or A13S_RS21125
   MetaNetX MNXR38095

20. UDP-N-acetylglucosamine 1-carboxyvinyltransferase (EC 2.5.1.7) (UAGCVT_r)
   Phosphoenolpyruvate + UDP-N-acetyl-alpha-D-glucosamine(2-) <-> hydrogenphosphate + UDP-N-acetyl-3-O-(1-carboxyvinyl)-D-glucosamine  (cytosol)
   Genes: WP_000357259.1 or A13S_RS05645
   MetaNetX MNXR55980